KBase model GCF_000178115.2: Lysine degradation
Organism: Ethanoligenens harbinense YUAN-3
4 reactions and 3 genes.
The model file names no subsystems; reactions are grouped by the subsystem or pathway that their identifiers have in BiGG, VMH, KEGG or MetaCyc, so a group may be only a fragment of its pathway.

- L-Lysine + H+ => CO2 + Cadaverine in the cytosol. L-lysine carboxy-lyase (cadaverine-forming) (EC 4.1.1.18), encoded by ETHHA_RS03740.
- 2-Oxo-6-aminocaproate => H2O + H+ + delta1-Piperideine-2-carboxylate in the cytosol. 6-Amino-2-oxohexanoate cyclation, no gene assigned.
- NADH + H+ + Crotonyl-CoA => NAD + Butyryl-CoA in the cytosol. Butanoyl-CoA:(acceptor) 2,3-oxidoreductase (EC 1.3.1.44, 1.3.8.1), encoded by ETHHA_RS01345.
- H2O + 5-Aminopentanamide => NH3 + 5-Aminopentanoate in the cytosol. 5-Aminopentanamide amidohydrolase (EC 3.5.1.30), encoded by ETHHA_RS11760.

Genes: ETHHA_RS03740, ETHHA_RS01345, ETHHA_RS11760